One subsystem of tmpcompute (MatheusAmorim7/archivesforfastcore), a genome-scale metabolic model of an organism or community that the file does not name: 24 reactions.
The model file names no subsystems; reactions are grouped by the subsystem or pathway that their identifiers have in BiGG, VMH, KEGG or MetaCyc, so a group may be only a fragment of its pathway.

1. Neurotransmitter:Sodium Symporter (NSS) TCDB:2.A.22.3.3
   Taurine(c) [cyto] => Taurine(p) [peroxy]

2. MCT 1 Transport reaction
   (R)-Mevalonate(c) [cyto] <=> (R)-Mevalonate(p) [peroxy]

3. Postulated transport reaction
   Lanosterol(r) [golErMi] => Lanosterol(p) [peroxy]

4. COT Facilitated diffusion
   L-Octanoylcarnitine(p) [peroxy] + L-Carnitine(c) [cyto] => L-Octanoylcarnitine(c) [cyto] + L-Carnitine(p) [peroxy]

5. Facilitated diffusion
   L-Carnitine(c) [cyto] + L-Palmitoylcarnitine(p) [peroxy] <=> L-Carnitine(p) [peroxy] + L-Palmitoylcarnitine(c) [cyto]

6. Facilitated diffusion
   L-Carnitine(c) [cyto] + Malonyl-Carnitin(p) [peroxy] <=> L-Carnitine(p) [peroxy] + Malonyl-Carnitin(c) [cyto]

7. Facilitated diffusion
   L-Carnitine(c) [cyto] + linoleic-Carnitine(p) [peroxy] => L-Carnitine(p) [peroxy] + linoleic-Carnitine(c) [cyto]

8. Facilitated diffusion
   L-Carnitine(c) [cyto] + Arachidonyl-Carnitine(r) [golErMi] <=> L-Carnitine(r) [golErMi] + Arachidonyl-Carnitine(c) [cyto]

9. Postulated transport reaction
   3alpha,7alpha-Dihydroxy-5beta-cholestanoyl-CoA(r) [golErMi] + 2 ATP(r) [golErMi] + 2 H2O(r) [golErMi] => 3alpha,7alpha-Dihydroxy-5beta-cholestanoyl-CoA(p) [peroxy] + 2 ADP(r) [golErMi] + 2 Pi(r) [golErMi]

10. Postulated transport reaction
   2 ATP(r) [golErMi] + 2 H2O(r) [golErMi] + 3alpha,7alpha,12alpha-Trihydroxy-5beta-cholestanoyl-CoA(r) [golErMi] => 2 ADP(r) [golErMi] + 2 Pi(r) [golErMi] + 3alpha,7alpha,12alpha-Trihydroxy-5beta-cholestanoyl-CoA(p) [peroxy]

11. Postulated transport reaction
   Chenodeoxycholoyl-CoA(p) [peroxy] <=> Chenodeoxycholoyl-CoA(c) [cyto]

12. Active transport
   AKG(c) [cyto] + Isocitrate(p) [peroxy] <=> AKG(p) [peroxy] + Isocitrate(c) [cyto]

13. Postulated transport reaction
   Propanoyl-CoA(c) [cyto] <=> Propanoyl-CoA(p) [peroxy]

14. Free diffusion
   DHAP(c) [cyto] <=> DHAP(p) [peroxy]

15. ATP-binding Cassette (ABC) TCDB:3.A.1.203.3
   Arachidonate(c) [cyto] + ATP(c) [cyto] + H2O(c) [cyto] => Arachidonate(p) [peroxy] + ADP(c) [cyto] + Pi(c) [cyto]

16. ATP-binding Cassette (ABC) TCDB:3.A.1.203.1
   3alpha,7alpha,12alpha-Trihydroxy-5beta-cholestanate(c) [cyto] + ATP(c) [cyto] + H2O(c) [cyto] <=> 3alpha,7alpha,12alpha-Trihydroxy-5beta-cholestanate(p) [peroxy] + ADP(c) [cyto] + Pi(c) [cyto]

17. ATP-binding Cassette (ABC) TCDB:3.A.1.203.1
   3alpha,7alpha-Dihydroxy-5beta-cholestanate(c) [cyto] + ATP(c) [cyto] + H2O(c) [cyto] <=> 3alpha,7alpha-Dihydroxy-5beta-cholestanate(p) [peroxy] + ADP(c) [cyto] + Pi(c) [cyto]

18. ATP-binding Cassette (ABC) TCDB:3.A.1.203.3
   Palmitate(c) [cyto] + ATP(c) [cyto] + H2O(c) [cyto] => Palmitate(p) [peroxy] + ADP(c) [cyto] + Pi(c) [cyto]

19. ATP-binding Cassette (ABC) TCDB:3.A.1.203.3
   Propanoyl-CoA(c) [cyto] + ATP(c) [cyto] + H2O(c) [cyto] => Propanoyl-CoA(p) [peroxy] + ADP(c) [cyto] + Pi(c) [cyto]

20. ATP-binding Cassette (ABC) TCDB:3.A.1.203.3
   Linoleoyl-CoA(c) [cyto] + ATP(c) [cyto] + H2O(c) [cyto] => Linoleoyl-CoA(p) [peroxy] + ADP(c) [cyto] + Pi(c) [cyto]

21. ATP-binding Cassette (ABC) TCDB:3.A.1.203.3
   Arachidonyl-CoA(c) [cyto] + ATP(c) [cyto] + H2O(c) [cyto] => Arachidonyl-CoA(p) [peroxy] + ADP(c) [cyto] + Pi(c) [cyto]

22. Major Facilitator(MFS) TCDB:2.A.1.13.1
   H+(PG)(p) [peroxy] + L-Lactate(p) [peroxy] <=> H+(PG)(c) [cyto] + L-Lactate(c) [cyto]

23. Postulated transport reaction
   Choloyl-CoA(p) [peroxy] <=> Choloyl-CoA(c) [cyto]

24. ATP-binding Cassette (ABC) TCDB:3.A.1.203.3
   Choloyl-CoA(c) [cyto] + ATP(c) [cyto] + H2O(c) [cyto] => Choloyl-CoA(p) [peroxy] + ADP(c) [cyto] + Pi(c) [cyto]

Subsystem: Transport, Peroxisomal